Nucleotide metabolism - Mycoplasmoides gallisepticum NY01_2001.047-5-1P
KEGG pathway mgt01232
Organism: Mycoplasmoides gallisepticum NY01_2001.047-5-1P (Prokaryotes > Bacteria > Mycoplasmatota > Mycoplasmoides)
Projected from a reference pathway through KEGG orthologs, so not all of it need apply to this organism.
Class: Pathway map

## Deoxyribonucleotide biosynthesis, ADP/GDP/CDP/UDP => dATP/dGTP/dCTP/dUTP (module M00053, partly present)
1. ADP => dADP. dADP + Thioredoxin disulfide + H2O <=> Thioredoxin + ADP (R02017, EC 1.17.4.1). Catalysed by ribonucleoside-diphosphate reductase alpha chain: nrdA (HFMG01NYA_0329); ribonucleoside-diphosphate reductase beta chain: nrdF (HFMG01NYA_0341).
2. dADP <=> dATP. Reaction R01137. No gene is listed for this step.
3. New starting compound: GDP => dGDP. dGDP + Thioredoxin disulfide + H2O <=> GDP + Thioredoxin (R02019, EC 1.17.4.1). Catalysed by ribonucleoside-diphosphate reductase alpha chain: nrdA; ribonucleoside-diphosphate reductase beta chain: nrdF.
4. dGDP <=> dGTP. Reaction R01857. No gene is listed for this step.
5. New starting compound: CDP => dCDP. dCDP + Thioredoxin disulfide + H2O <=> Thioredoxin + CDP (R02024, EC 1.17.4.1). Catalysed by ribonucleoside-diphosphate reductase alpha chain: nrdA; ribonucleoside-diphosphate reductase beta chain: nrdF.
6. dCDP <=> dCTP. Reaction R02326. No gene is listed for this step.
7. New starting compound: UDP <=> dUDP. dUDP + Thioredoxin disulfide + H2O <=> Thioredoxin + UDP (R02018, EC 1.17.4.1). Catalysed by ribonucleoside-diphosphate reductase alpha chain: nrdA; ribonucleoside-diphosphate reductase beta chain: nrdF.
8. dUDP <=> dUTP. Reaction R02331. No gene is listed for this step.

## Pyrimidine deoxyribonucleotide biosynthesis, UDP => dTTP (module M00938, partly present)
1. UDP <=> dUDP. Reaction R02018 (nrdA, nrdF), as in step 7 of module M00053.
2. dUDP <=> dUTP. Reaction R02331. No gene is listed for this step.
3. dUTP => dUMP. dUTP + H2O <=> dUMP + Diphosphate (R02100, EC 3.6.1.23). Catalysed by dUTP diphosphatase: dut (HFMG01NYA_1706).
4. dUMP => dTMP. dUMP + 5,10-Methylenetetrahydrofolate <=> Dihydrofolate + dTMP (R02101, EC 2.1.1.45). Catalysed by thymidylate synthase: thyA (HFMG01NYA_0345).
5. dTMP => dTDP. ATP + dTMP <=> ADP + dTDP (R02094, EC 2.7.4.9). Catalysed by dTMP kinase: tmk (HFMG01NYA_5578).
6. dTDP <=> dTTP. Reaction R02093. No gene is listed for this step.

## Pyrimidine ribonucleotide biosynthesis, UMP => UDP/UTP,CDP/CTP (module M00052, partly present)
1. UMP <=> UDP. ATP + UMP <=> ADP + UDP (R00158, EC 2.7.4.22). Catalysed by uridylate kinase: pyrH (HFMG01NYA_0647).
2. UDP <=> UTP. Reaction R00156. No gene is listed for this step.
3. UTP => CTP. ATP + UTP + Ammonia <=> ADP + Orthophosphate + CTP (R00571, EC 6.3.4.2). Catalysed by CTP synthase: pyrG (HFMG01NYA_1484). Alternatively: ATP + UTP + L-Glutamine + H2O <=> ADP + Orthophosphate + CTP + L-Glutamate (R00573, EC 6.3.4.2). Catalysed by CTP synthase: pyrG.
4. CTP <=> CDP. Reaction R00570. No gene is listed for this step.

## Further reactions
* Inosine <=> Hypoxanthine. Inosine + Orthophosphate <=> Hypoxanthine + alpha-D-Ribose 1-phosphate (R01863, EC 2.4.2.1). Catalysed by purine-nucleoside phosphorylase: deoD (HFMG01NYA_4528).
* AMP <=> ADP. ATP + AMP <=> 2 ADP (R00127, EC 2.7.4.3). Catalysed by adenylate kinase: adk (HFMG01NYA_0461).
* GMP <=> GDP. ATP + GMP <=> ADP + GDP (R00332, EC 2.7.4.8). Catalysed by guanylate kinase: gmk (HFMG01NYA_4973).
* Guanosine <=> Guanine. Guanosine + Orthophosphate <=> Guanine + alpha-D-Ribose 1-phosphate (R02147, EC 2.4.2.1). Catalysed by purine-nucleoside phosphorylase: deoD.
* Adenine <=> AMP. AMP + Diphosphate <=> Adenine + 5-Phospho-alpha-D-ribose 1-diphosphate (R00190, EC 2.4.2.7). Catalysed by adenine phosphoribosyltransferase: apt (HFMG01NYA_1510).
* Hypoxanthine => IMP. IMP + Diphosphate <=> Hypoxanthine + 5-Phospho-alpha-D-ribose 1-diphosphate (R01132, EC 2.4.2.8). Catalysed by hypoxanthine phosphoribosyltransferase: hpt (HFMG01NYA_0173).
* Deoxyguanosine <=> Guanine. Deoxyguanosine + Orthophosphate <=> Guanine + 2-Deoxy-D-ribose 1-phosphate (R01969, EC 2.4.2.1). Catalysed by purine-nucleoside phosphorylase: deoD.
* Guanine => GMP. GMP + Diphosphate <=> Guanine + 5-Phospho-alpha-D-ribose 1-diphosphate (R01229, EC 2.4.2.8). Catalysed by hypoxanthine phosphoribosyltransferase: hpt.
* dGMP <=> dGDP. ATP + dGMP <=> ADP + dGDP (R02090, EC 2.7.4.8). Catalysed by guanylate kinase: gmk.
* Uracil => UMP. UMP + Diphosphate <=> Uracil + 5-Phospho-alpha-D-ribose 1-diphosphate (R00966, EC 2.4.2.9). Catalysed by uracil phosphoribosyltransferase: upp (HFMG01NYA_2284).
* Uridine => UMP. ATP + Uridine <=> ADP + UMP (R00964, EC 2.7.1.48). Catalysed by uridine kinase: udk (HFMG01NYA_3441).
* Uridine => UMP. GTP + Uridine <=> GDP + UMP (R00968, EC 2.7.1.48). Catalysed by uridine kinase: udk.
* Cytidine => CMP. ATP + Cytidine <=> ADP + CMP (R00513, EC 2.7.1.48). Catalysed by uridine kinase: udk.
* CMP <=> CDP. ATP + CMP <=> ADP + CDP (R00512, EC 2.7.4.25). Catalysed by CMP/dCMP kinase: cmk (HFMG01NYA_1231).
* Cytidine => CMP. GTP + Cytidine <=> GDP + CMP (R00517, EC 2.7.1.48). Catalysed by uridine kinase: udk.
* Cytidine => Uridine. Cytidine + H2O <=> Uridine + Ammonia (R01878, EC 3.5.4.5). Catalysed by cytidine deaminase: cdd (HFMG01NYA_4515).
* dCMP => dUMP. dCMP + H2O <=> dUMP + Ammonia (R01663, EC 3.5.4.12). Catalysed by dCMP deaminase: folA_cd (HFMG01NYA_0349).
* dUMP => dUDP. ATP + dUMP <=> ADP + dUDP (R02098, EC 2.7.4.9). Catalysed by dTMP kinase: tmk.
* Deoxyuridine => dUMP. ATP + Deoxyuridine <=> ADP + dUMP (R02099, EC 2.7.1.21). Catalysed by thymidine kinase: tdk (HFMG01NYA_5109).
* dCMP <=> dCDP. ATP + dCMP <=> ADP + dCDP (R01665, EC 2.7.4.25). Catalysed by CMP/dCMP kinase: cmk.
* Deoxycytidine => Deoxyuridine. Deoxycytidine + H2O <=> Deoxyuridine + Ammonia (R02485, EC 3.5.4.5). Catalysed by cytidine deaminase: cdd.
* Thymidine => dTMP. ATP + Thymidine <=> ADP + dTMP (R01567, EC 2.7.1.21). Catalysed by thymidine kinase: tdk.
* Thymidine <=> Thymine. Thymidine + Orthophosphate <=> Thymine + 2-Deoxy-D-ribose 1-phosphate (R01570, EC 2.4.2.4). Catalysed by thymidine phosphorylase: deoA (HFMG01NYA_4525).
* Adenosine <=> Adenine. Adenosine + Orthophosphate <=> Adenine + alpha-D-Ribose 1-phosphate (R01561, EC 2.4.2.1). Catalysed by purine-nucleoside phosphorylase: deoD.
* Xanthine => Xanthosine 5'-phosphate. Xanthosine 5'-phosphate + Diphosphate <=> Xanthine + 5-Phospho-alpha-D-ribose 1-diphosphate (R02142, EC 2.4.2.8). Catalysed by hypoxanthine phosphoribosyltransferase: hpt.
* Xanthosine <=> Xanthine. Xanthosine + Orthophosphate <=> Xanthine + alpha-D-Ribose 1-phosphate (R02297, EC 2.4.2.1). Catalysed by purine-nucleoside phosphorylase: deoD.
* Deoxyinosine <=> Hypoxanthine. Deoxyinosine + Orthophosphate <=> Hypoxanthine + 2-Deoxy-D-ribose 1-phosphate (R02748, EC 2.4.2.1). Catalysed by purine-nucleoside phosphorylase: deoD.
* dAMP <=> dADP. ATP + dAMP <=> ADP + dADP (R01547, EC 2.7.4.3). Catalysed by adenylate kinase: adk.
* Deoxyadenosine <=> Adenine. Deoxyadenosine + Orthophosphate <=> Adenine + 2-Deoxy-D-ribose 1-phosphate (R02557, EC 2.4.2.1). Catalysed by purine-nucleoside phosphorylase: deoD.
